One subsystem of v4.1.2 (Halion1/dFBA-Y.lipo), a genome-scale metabolic model of Yarrowia lipolytica: 19 reactions and 11 genes.

reaction | equation | compartment | EC | gene rule | PMID
aldehyde dehydrogenase (acetaldehyde, NADP) | acetaldehyde + H2O + NADP(+) => acetate + 2 H+ + NADPH | cytoplasm | 1.2.1.4 | YALI0C03025g or YALI0D07942g or YALI0E00264g or YALI0F04444g | 15256563
aldehyde dehydrogenase (acetylaldehyde, NAD) | acetaldehyde + H2O + NAD => acetate + 2 H+ + NADH | mitochondrion | 1.2.1.5 | YALI0C03025g or YALI0D07942g or YALI0E00264g or YALI0F04444g | 15256563
aldehyde dehydrogenase (acetylaldehyde, NADP) | acetaldehyde + H2O + NADP(+) => acetate + 2 H+ + NADPH | mitochondrion | 1.2.1.5 | YALI0C03025g or YALI0D07942g or YALI0E00264g or YALI0F04444g | 15256563
aldehyde dehydrogenase (indole-3-acetaldehyde, NAD) | H2O + indol-3-ylacetaldehyde + NAD => 2 H+ + indole-3-acetate + NADH | mitochondrion | 1.2.1.5 | YALI0C03025g or YALI0D07942g or YALI0E00264g or YALI0F04444g | -
aldehyde dehydrogenase (indole-3-acetaldehyde, NADP) | H2O + indol-3-ylacetaldehyde + NADP(+) => 2 H+ + indole-3-acetate + NADPH | cytoplasm | 1.2.1.4 | YALI0C03025g or YALI0D07942g or YALI0E00264g or YALI0F04444g | -
aldehyde dehydrogenase (indole-3-acetaldehyde, NADP) | H2O + indol-3-ylacetaldehyde + NADP(+) => 2 H+ + indole-3-acetate + NADPH | mitochondrion | 1.2.1.5 | YALI0C03025g or YALI0D07942g or YALI0E00264g or YALI0F04444g | 9675847
aldehyde dehydrogenase (phenylacetaldehyde, NAD) | H2O + NAD + phenylacetaldehyde => 2 H+ + NADH + phenylacetic acid | cytoplasm | 1.2.1.3 | YALI0C03025g or YALI0D07942g or YALI0E00264g or YALI0F04444g | 8801420
Aminobutyraldehyde dehydrogenase | 4-aminobutanal + H2O + NAD => gamma-aminobutyrate + 2 H+ + NADH | mitochondrion | 1.2.1.5 | YALI0C03025g or YALI0D07942g or YALI0E00264g or YALI0F04444g | -
poylamine oxidase | H2O + oxygen + N(1)-acetylspermine => hydrogen peroxide + 3-aminopropanal + N(1)-acetylspermidine | cytoplasm | 1.5.3.17 | YALI0B23430g | 12670477
polyamine oxidase | H2O + oxygen + N(1)-acetylspermidine => hydrogen peroxide + 3-aminopropanal + N-acetylputrescine | cytoplasm | 1.5.3.17 | YALI0B23430g | 12670477
aldehyde dehydrogenase (3-aminopropanal, NAD) | H2O + NAD + 3-aminopropanal => beta-alanine + 2 H+ + NADH | cytoplasm | 1.2.1.3 | YALI0C03025g or YALI0D07942g or YALI0E00264g or YALI0F04444g | 12586697
pantothenate synthase | (R)-pantoate + ATP + beta-alanine => (R)-pantothenate + AMP + diphosphate + H+ | cytoplasm | 6.3.2.1 | YALI0B06006g | -
spermidine synthase | putrescine + S-adenosylmethioninamine => 5'-S-methyl-5'-thioadenosine + H+ + spermidine | cytoplasm | 2.5.1.16 | YALI0E04763g or YALI0E33143g | -
spermine synthase | S-adenosylmethioninamine + spermidine => 5'-S-methyl-5'-thioadenosine + H+ + spermine | cytoplasm | 2.5.1.22 | YALI0E04763g or YALI0E33143g | -
poylamine oxidase | H2O + oxygen + spermine => hydrogen peroxide + spermidine + 3-aminopropanal | cytoplasm | 1.5.3.17 | YALI0B23430g | 12670477
acetaldehyde dehydrogenase | acetaldehyde + H2O + NAD => acetate + H+ + NADH | cytoplasm | 1.2.1.3 | YALI0C03025g or YALI0D07942g or YALI0E00264g or YALI0F04444g | -
L-aspartate 1-carboxy-lyase (beta-alanine-forming) | H+ + L-aspartate => beta-alanine + carbon dioxide | cytoplasm | 4.1.1.15 | YALI0F08415g or YALI0C16753g | -
4-aminobutyrate transaminase | 2-oxoglutarate + gamma-aminobutyrate => L-glutamate + succinic semialdehyde | cytoplasm | 2.6.1.19 | YALI0E18238g | 10590462
glutamate decarboxylase | H+ + L-glutamate => carbon dioxide + gamma-aminobutyrate | cytoplasm | 4.1.1.15 | YALI0F08415g | 11031268

Subsystem: beta-Alanine metabolism